Cardiolipin Biosynthesis CL(14:0/22:5(7Z,10Z,13Z,16Z,19Z)/22:6(4Z,7Z,10Z,13Z,16Z,19Z)/16:0) (SMP0221319)

Organism: Homo sapiens
Category: Metabolic

Reactions among these elements:
1. Dihydroxyacetone phosphate + NADH => Glycerol 3-phosphate + NAD; catalyst: Glycerol-3-phosphate dehydrogenase [NAD(+)], cytoplasmic (GPD1)
2. CDP-DG(14:0/18:1(9Z)) + Glycerol 3-phosphate => PGP(14:0/18:1(9Z)) + Cytidine monophosphate; catalyst: CDP-diacylglycerol--glycerol-3-phosphate 3-phosphatidyltransferase, mitochondrial
3. Tetradecanoyl-CoA  + Glycerol 3-phosphate => Coenzyme A + LysoPA(14:0/0:0); catalyst: Glycerol-3-phosphate acyltransferase (GPAM), glycerol-3-phosphate acyltransferase
4. LysoPA(14:0/0:0) + Oleoyl-CoA => Coenzyme A + PA(14:0/18:1(9Z)); catalyst: 1-Acyl-sn-glycerol-3-phosphate acyltransferase epsilon

Proteins:
Glycerol-3-phosphate dehydrogenase [NAD(+)], cytoplasmic (GPD1, P21695); 1-Acyl-sn-glycerol-3-phosphate acyltransferase epsilon (AGPAT5, Q9NUQ2); Phosphatidate cytidylyltransferase 2 (CDS2, O95674); CDP-diacylglycerol--glycerol-3-phosphate 3-phosphatidyltransferase, mitochondrial (PGS1, Q32NB8); Phosphatidylglycerophosphatase and protein-tyrosine phosphatase 1 (PTPMT1, Q8WUK0); Cardiolipin synthase (CRLS1, Q9UJA2); Glycerol-3-phosphate acyltransferase

Genes in the diagram:
GPAM

Metabolites:
CDP-DG(14:0/18:1(9Z)); Coenzyme A; Cytidine monophosphate; Cytidine triphosphate; Dihydroxyacetone phosphate; Glycerol 3-phosphate; Hydrogen Ion; LysoPA(14:0/0:0); NAD; NADH; Oleoyl-CoA; PA(14:0/18:1(9Z)); PG(16:0/16:0); PGP(14:0/18:1(9Z)); Phosphate; Pyrophosphate; Tetradecanoyl-CoA ; Water

Summary:
Cardiolipin (CL) is an important component of the inner mitochondrial membrane where it constitutes about 20% of the total lipid composition. It is essential for the optimal function of numerous enzymes that are involved in mitochondrial energy metabolism (Wikipedia). Cardiolipin biosynthesis occurs mainly in the mitochondria, but there also exists an alternative synthesis route for CDP-diacylglycerol that takes place in the endoplasmic reticulum. This second route may supplement this pathway. All membrane-localized enzymes are coloured dark green in the image. First, dihydroxyacetone phosphate (or glycerone phosphate) from glycolysis is used by the cytosolic enzyme glycerol-3-phosphate dehydrogenase [NAD(+)] to synthesize sn-glycerol 3-phosphate. Second, the mitochondrial outer membrane enzyme glycerol-3-phosphate acyltransferase esterifies an acyl-group to the sn-1 position of sn-glycerol 3-phosphate to form 1-acyl-sn-glycerol 3-phosphate (lysophosphatidic acid or LPA). Third, the enzyme 1-acyl-sn-glycerol-3-phosphate acyltransferase converts LPA into phosphatidic acid (PA or 1,2-diacyl-sn-glycerol 3-phosphate) by esterifying an acyl-group to the sn-2 position of the glycerol backbone. PA is then transferred to the inner mitochondrial membrane to continue cardiolipin synthesis. Fourth, magnesium-dependent phosphatidate cytidylyltransferase catalyzes the conversion of PA into CDP-diacylglycerol. Fifth, CDP-diacylglycerol--glycerol-3-phosphate 3-phosphatidyltransferase synthesizes phosphatidylglycerophosphate (PGP). Sixth, phosphatidylglycerophosphatase and protein-tyrosine phosphatase dephosphorylates PGP to form phosphatidylglycerol (PG). Last, cardiolipin synthase catalyzes the synthesis of cardiolipin by transferring a phosphatidyl group from a second CDP-diacylglycerol to PG. It requires a divalent metal cation cofactor.

References:
PMID 16678169, PMID 21173190, PMID 22409430, PMID 18238778, PMID 16460752, PMID 24549054, PMID 7772607, PMID 14702039, PMID 17974005